# O-Antigen repeat unit biosynthesis - Bifidobacterium longum subsp. infantis ATCC 15697 (Tokyo)
KEGG pathway blon00542
Organism: Bifidobacterium longum subsp. infantis ATCC 15697 (Tokyo) (Prokaryotes > Bacteria > Actinomycetota > Bifidobacterium)
Genes are placed on KEGG's reference pathway by orthology. The organism may not use every step.
Class: Metabolism > Glycan biosynthesis and metabolism

O-antigen is a repetitive glycan polymer synthesized as the most variable part in the lipopolysaccharide (LPS) biosynthesis (map00541). Structural diversity of O-antigen repeat units results from genetic diversity as summarized here for completely sequenced Escherichia coli genomes, many of which are for pathogenic strains.

Genes:
* BLIJ_0588: putative undecaprenyl-phosphate alpha-N-acetylglucosaminyltransferase [K02851; EC 2.7.8.33, 2.7.8.35]
